One subsystem of Methylobacterium_sp__Leaf92_SEED_model (roschlec/phdproject), a genome-scale metabolic model of Methylobacterium sp. Leaf92: 4 reactions and 2 genes.
The model file names no subsystems; reactions are grouped by the subsystem or pathway that their identifiers have in BiGG, VMH, KEGG or MetaCyc, so a group may be only a fragment of its pathway.

- H2O + NAD + Geranial ⇌ NADH + 2 H+ + Geranic acid in the cytosol_0. rxn07875 (EC 1.2.1.-, 1.2.1.86), encoded by fig|1736248.4.peg.1241.
- H2O + NAD + (R)-(+)-Citronellal ⇌ NADH + 2 H+ + Citronellate in the cytosol_0. rxn07876 (EC 1.2.1.-), encoded by fig|1736248.4.peg.1241.
- H2O + NAD + (S)-(-)-Citronellal ⇌ NADH + 2 H+ + Citronellate in the cytosol_0. rxn07885 (EC 1.2.1.-), encoded by fig|1736248.4.peg.1241.
- NAD + 3-Hydroxy-5-methylhex-4-enoyl-CoA ⇌ NADH + H+ + 5-Methyl-3-oxo-4-hexenoyl-CoA in the cytosol_0. 3-hydroxy-5-methylhex-4-enoyl-CoA:NAD+ oxidoreductase (EC 1.1.1.35), encoded by fig|1736248.4.peg.498.

Subsystem: Geraniol degradation